Path2Models BMID000000140477: Bisphenol degradation
Organism: Sphingobium sp. SYK-6
1 reaction and 1 gene.
The model assigns no subsystems; reactions are grouped by the KEGG pathway of their KEGG reaction, so a group may be only a fragment of its pathway. Arrows are two-way because the pipeline did not curate directions.

reaction | equation | compartment | EC | gene rule | PMID
MNXR7540_i: 2,4'-dihydroxyacetophenone oxidoreductase (C-C-bond-cleaving) | 2 H(+) + 4-hydroxybenzoate + formate ⇌ 2,4'-dihydroxyacetophenone + dioxygen | intracellular | 1.13.11.41 | MetaCyc_GI2Q_2530_MONOMER | -